One subsystem of filtered-Reactions.tbl (DriesClose/Validation-PaRMMoSaHN), a genome-scale metabolic model of an organism or community that the file does not name: 16 reactions and 7 genes.

- 2-Phospho-D-glycerate ⇌ H2O + Phosphoenolpyruvate in the cytosol. 2-phospho-D-glycerate hydro-lyase (phosphoenolpyruvate-forming) (EC 4.2.1.11), encoded by KDHFCO_01500 or KDHFCO_01505 or KDHFCO_03280.
- H+ + ADP + Phosphoenolpyruvate → Pyruvate + ATP in the cytosol. ATP:pyruvate 2-O-phosphotransferase (EC 2.7.1.40), encoded by KDHFCO_05865.
- 2-Dehydro-3-deoxy-D-galactonate 6-phosphate ⇌ Pyruvate + Glyceraldehyde3-phosphate in the cytosol. 2-dehydro-3-deoxy-D-galactonate-6-phosphate D-glyceraldehyde-3-phosphate-lyase (pyruvate-forming) (EC 4.1.2.55, 4.1.2.14), no gene assigned.
- 2-Keto-3-deoxy-6-phosphogluconate ⇌ Pyruvate + Glyceraldehyde3-phosphate in the cytosol. 2-dehydro-3-deoxy-D-gluconate-6-phosphate D-glyceraldehyde-3-phosphate-lyase (EC 4.1.2.55, 4.1.2.14), no gene assigned.
- (2R)-2-hydroxy-4-oxopentanedioate ⇌ Pyruvate + Glyoxalate in the cytosol. D-4-Hydroxy-2-oxoglutarate glyoxylate-lyase (EC 4.1.2.55, 4.1.2.14), encoded by KDHFCO_03370.
- H+ + Phosphoenolpyruvate + GDP → Pyruvate + GTP in the cytosol. GTP:pyruvate 2-O-phosphotransferase (EC 2.7.1.40), encoded by KDHFCO_05865.
- H+ + Phosphoenolpyruvate + CDP → Pyruvate + CTP in the cytosol. CTP:pyruvate 2-O-phosphotransferase (EC 2.7.1.40), encoded by KDHFCO_05865.
- H+ + UDP + Phosphoenolpyruvate → Pyruvate + UTP in the cytosol. UTP:pyruvate 2-O-phosphotransferase (EC 2.7.1.40), encoded by KDHFCO_05865.
- H+ + Phosphoenolpyruvate + IDP → Pyruvate + ITP in the cytosol. ITP:pyruvate 2-O-phosphotransferase (EC 2.7.1.40), encoded by KDHFCO_05865.
- H+ + Phosphoenolpyruvate + dADP → Pyruvate + dATP in the cytosol. dATP:pyruvate 2-O-phosphotransferase (EC 2.7.1.40), encoded by KDHFCO_05865.
- H+ + Phosphoenolpyruvate + dGDP → Pyruvate + dGTP in the cytosol. dGTP:pyruvate 2-O-phosphotransferase (EC 2.7.1.40), encoded by KDHFCO_05865.
- H+ + Phosphoenolpyruvate + NDP → Pyruvate + NTP in the cytosol. NTP:pyruvate O2-phosphotransferase (EC 2.7.1.40), encoded by KDHFCO_05865.
- GLCN → H2O + 2-keto-3-deoxygluconate in the cytosol. D-gluconate hydro-lyase (2-dehydro-3-deoxy-D-gluconate-forming) (EC 4.2.1.140, 4.2.1.39), encoded by KDHFCO_06695.
- ATP + 2-keto-3-deoxygluconate → H+ + ADP + 2-Keto-3-deoxy-6-phosphogluconate in the cytosol. ATP:2-dehydro-3-deoxy-D-gluconate 6-phosphotransferase (EC 2.7.1.178, 2.7.1.45), encoded by KDHFCO_04515.
- ATP + 2-keto-3-deoxygluconate → H+ + ADP + 2-Dehydro-3-deoxy-D-galactonate 6-phosphate in the cytosol. ATP:2-dehydro-3-deoxy-D-gluconate 6-phosphotransferase (EC 2.7.1.178, 2.7.1.45), encoded by KDHFCO_04515.
- 3-Phospho-D-erythronate ⇌ H2O + Phosphoenol-4-deoxy-3-tetrulosonate in the cytosol. 3-Phospho-D-erythronate hydro-lyase (EC 4.2.1.11), encoded by KDHFCO_01500 or KDHFCO_01505 or KDHFCO_03280.

Genes: KDHFCO_05865, KDHFCO_01500, KDHFCO_01505, KDHFCO_03280, KDHFCO_06695, KDHFCO_04515, KDHFCO_03370

Subsystem: Entner-Doudoroff pathway III (semi-phosphorylative)